AGORA2 Clostridium sp AT4: Valine, leucine, and isoleucine metabolism
Organism: Clostridium sp AT4
16 reactions and 14 genes.

1. (R)-2,3-Dihydroxy-3-methylpentanoate:NADP+ oxidoreductase (23DHMPO), EC 1.1.1.86
   (R)-2,3-Dihydroxy-3-methylpentanoate + NADP+ <=> (R)-3-Hydroxy-3-methyl-2-oxopentanoate + H+ + NADPH  (cytosol)
   Genes: BN3656_RS02980

2. dihydroxy-acid dehydratase (2,3-dihydroxy-3-methylbutanoate) (DHAD1), EC 4.2.1.9
   (R)-2,3-Dihydroxy-3-methylbutanoate => 3-methyl-2-oxobutanoate + H2O  (cytosol)
   Genes: BN3656_RS01160 or BN3656_RS07960 or BN3656_RS04275

3. 3-methyl-2-oxobutanoate synthase (3MOBS), EC 2.3.3.13, 4.1.3.12
   3-Carboxy-3-hydroxy-4-methylpentanoate + CoA + H+ <=> 3-methyl-2-oxobutanoate + Acetyl-CoA + H2O  (cytosol)
   Genes: BN3656_RS07205

4. Valine Transaminase (VALTA), EC 2.6.1.42, 2.6.1.6
   2-Oxoglutarate + L-valine <=> 3-methyl-2-oxobutanoate + L-glutamate  (cytosol)
   Genes: BN3656_RS04865

5. Isoleucine Transaminase (ILETA), EC 2.6.1.42
   2-Oxoglutarate + L-isoleucine <=> 3-methyl-2-oxopentanoate + L-glutamate  (cytosol)
   Genes: BN3656_RS04865

6. Leucine Transaminase (LEUTA), EC 2.6.1.42, 2.6.1.6, 2.6.1.67
   2-Oxoglutarate + L-leucine <=> 4-methyl-2-oxopentanoate + L-glutamate  (cytosol)
   Genes: BN3656_RS04865

7. Dihydroxy-acid dehydratase (2,3-dihydroxy-3-methylpentanoate) (DHAD2), EC 4.2.1.9
   (R)-2,3-Dihydroxy-3-methylpentanoate => 3-methyl-2-oxopentanoate + H2O  (cytosol)
   Genes: BN3656_RS04275 or BN3656_RS01160 or BN3656_RS07960

8. (2R,3S)-3-methylmalate:NAD+ oxidoreductase (IPMD2)
   D-erythro-3-Methylmalate + NAD+ => 2-Oxobutanoate + CO2 + NADH  (cytosol)
   Genes: BN3656_RS04280

9. (S)-2-Aceto-2-hydroxybutanoate pyruvate-lyase (carboxylating) (ACHBPL), EC 2.2.1.6
   2-Oxobutanoate + Hydroxy ethyl Thiamin diphosphate <=> (S)-2-Aceto-2-hydroxybutanoate + Thiamine diphosphate  (cytosol)
   Genes: BN3656_RS04270 and BN3656_RS02975

10. pyruvatethiamin diphosphate acetaldehydetransferase (ACLS_a), EC 2.2.1.6
   H+ + Pyruvate + Thiamine diphosphate => CO2 + Hydroxy ethyl Thiamin diphosphate  (cytosol)
   Genes: BN3656_RS02975 and BN3656_RS04270

11. 3-isopropylmalate dehydrogenase (EC 1.1.1.85) (IPMDr)
   3-Carboxy-2-hydroxy-4-methylpentanoate + NAD+ <=> 3-Carboxy-4-methyl-2-oxopentanoate + H+ + NADH  (cytosol)
   Genes: BN3656_RS04280

12. 3-isopropylmalate dehydratase (IPPMIa), EC 4.2.1.33
   3-Carboxy-2-hydroxy-4-methylpentanoate <=> 2-Isopropylmaleate + H2O  (cytosol)
   Genes: BN3656_RS02995 or (BN3656_RS02990 and BN3656_RS02995) or BN3656_RS02990

13. 2-isopropylmalate hydratase (IPPMIb), EC 4.2.1.33
   2-Isopropylmaleate + H2O <=> 3-Carboxy-3-hydroxy-4-methylpentanoate  (cytosol)
   Genes: BN3656_RS02995 or (BN3656_RS02995 and BN3656_RS02990) or BN3656_RS02990

14. ketol-acid reductoisomerase (2,3-dihydroxy-3-methylbutanoate) (KARA1), EC 1.1.1.86
   (R)-2,3-Dihydroxy-3-methylbutanoate + NADP+ <=> (S)-2-Acetolactate + H+ + NADPH  (cytosol)
   Genes: BN3656_RS02980

15. ketol-acid reductoisomerase (2,3-dihydroxy-3-methylbutanoate) (KARA3), EC 1.1.1.86
   (R)-2,3-Dihydroxy-3-methylbutanoate + NADP+ <=> 2-Oxo-3-hydroxyisovalerate + H+ + NADPH  (cytosol)
   Genes: BN3656_RS02980

16. Methylmalonyl Coenzyme A Decarboxylase (MMCD), EC 4.1.1.9
   H+ + (S)-methylmalonyl-CoA(5-) => CO2 + Propanoyl-CoA  (cytosol)
   Genes: BN3656_RS04440 or (BN3656_RS04455 or BN3656_RS04435)